GeneralModel (HelikarLab/COMO): Transport, endoplasmic reticular (part 2 of 2)
Organism: Homo sapiens
219 reactions and 17 genes.

101. Glucuronate endoplasmic reticular transport
   D-Glucuronate [cytoplasm] → D-Glucuronate [endoplasmic_reticulum]

102. Intracellular transport
   L-Glutamate [cytoplasm] ⇌ L-Glutamate [endoplasmic_reticulum]
   Note: unknown mechanism, needed to transport glu-L out of ER in conversion of leuktrC4-> leuktrD4 NJ

103. Glutathione transport via diffusion
   Reduced Glutathione [cytoplasm] ⇌ Reduced Glutathione [endoplasmic_reticulum]
   Note: unknown mechanism - NJ

104. Gulonolactone endoplasmic reticular transport
   L-Gulono-1,4-Lactone [cytoplasm] → L-Gulono-1,4-Lactone [endoplasmic_reticulum]

105. L-gulonate endoplasmic reticular export
   L-Gulonate [endoplasmic_reticulum] → L-Gulonate [cytoplasm]

106. H2O endoplasmic reticulum transport
   H2O [cytoplasm] ⇌ H2O [endoplasmic_reticulum]

107. Transport of Cholesterol-Ester-Palm, Endoplasmatic Reticulum, within Lipoproteins
   Cholest-5-En-3Beta-Yl Hexadecanoate [endoplasmic_reticulum] → Cholest-5-En-3Beta-Yl Hexadecanoate [cytoplasm]
   Note: Lipids, retinyl palmitate, squalene and non-cholesterol sterols were measured at baseline and after 3, 4, 6, 9, 12 and 24 h postprandially in plasma, chylomicron, VLDL and VLDL bottom and, in six randomly chosen subjects, also in IDL, LDL and HDL. In the fasting samples, squalene was mainly transported in LDL and HDL, whereas in squalene-supplemented postprandium most of squalene was carried in the triglyceride-rich lipoproteins. Postprandial squalene and retinyl palmitate curves closely resembled each other. After the squalene-enriched dietary fat load, squalene was significantly increased co

108. Hydroxylated estrogen derivative transport
   4-Hydroxyestradiol [cytoplasm] ⇌ 4-Hydroxyestradiol [endoplasmic_reticulum]
   Note: unknown mechanism, hydroxylated (inactivated) estrogen derivative needs to be transported out of the cell NJ

109. HMR 0020
   Cholesterol Ester [cytoplasm] ⇌ Cholesterol Ester [endoplasmic_reticulum]

110. HMR 0467
   1-Phosphatidyl-1D-Myo-Inositol [cytoplasm] ⇌ 1-Phosphatidyl-1D-Myo-Inositol [endoplasmic_reticulum]

111. HMR 0771
   Sphingomyelin [cytoplasm] ⇌ Sphingomyelin [endoplasmic_reticulum]

112. HMR 0966
   5-Hydroxyeicosatetraenoate [cytoplasm] → 5-Hydroxyeicosatetraenoate [endoplasmic_reticulum]

113. HMR 1306
   Prostaglandin-G2 [cytoplasm] ⇌ Prostaglandin-G2 [endoplasmic_reticulum]

114. HMR 1311
   Prostaglandin H2 [cytoplasm] ⇌ Prostaglandin H2 [endoplasmic_reticulum]

115. HMR 1316
   9S,11,15S-Trihydroxy-Thromboxa-5Z,13E-Dien-1-Oic Acid [cytoplasm] ⇌ 9S,11,15S-Trihydroxy-Thromboxa-5Z,13E-Dien-1-Oic Acid [endoplasmic_reticulum]

116. HMR 1331
   Prostaglandin D2 [cytoplasm] ⇌ Prostaglandin D2 [endoplasmic_reticulum]

117. Prostaglandin-Endoperoxide Synthase, EC 1.14.99.1
   Prostaglandin G1 [cytoplasm] + 2 H+ [cytoplasm] ⇌ Prostaglandin H1 [cytoplasm] + H2O [endoplasmic_reticulum]
   Genes: PTGS2 or PTGS1

118. 7Alpha-Hydroxycholest-4-En-3-One 12Alpha-Hydroxylase
   (25R)-3Alpha,7Alpha,12Alpha-Trihydroxy-5Beta-Cholestan-26-Oyl Coenzyme A [cytoplasm] ⇌ (25R)-3Alpha,7Alpha,12Alpha-Trihydroxy-5Beta-Cholestan-26-Oyl Coenzyme A [endoplasmic_reticulum]
   Genes: CYP8B1

119. HMR 2569
   Timnodonic Acid C20:5, N-3 [cytoplasm] ⇌ Timnodonic Acid C20:5, N-3 [endoplasmic_reticulum]

120. HMR 3953
   6-Phospho-D-Gluconate [cytoplasm] ⇌ 6-Phospho-D-Gluconate [endoplasmic_reticulum]

121. HMR 6629
   Retinol [cytoplasm] ⇌ Retinol [endoplasmic_reticulum]

122. HMR 7257
   Dolichyl Phosphate [endoplasmic_reticulum] → Dolichyl Phosphate [cytoplasm]

123. HMR 7944
   Estrone 3-Sulfate [cytoplasm] ⇌ Estrone 3-Sulfate [endoplasmic_reticulum]

124. HMR 7947
   Pregnenolone Sulfate [cytoplasm] ⇌ Pregnenolone Sulfate [endoplasmic_reticulum]

125. HMR 7949
   Cholesterol Sulfate [cytoplasm] ⇌ Cholesterol Sulfate [endoplasmic_reticulum]

126. HMR 9625
   1,2-Diacylglycerol-Ld-Pe-Pool [endoplasmic_reticulum] → 1,2-Diacylglycerol-Ld-Pe-Pool [cytoplasm]

127. HMR 9626
   Sulfate [endoplasmic_reticulum] ⇌ Sulfate [cytoplasm]

128. HMR 9627
   Galactosyl Glucosyl Ceramide [endoplasmic_reticulum] ⇌ Galactosyl Glucosyl Ceramide [cytoplasm]

129. HMR 9628
   Glutathione Disulfide (Oxidized Glutathione) [endoplasmic_reticulum] ⇌ Glutathione Disulfide (Oxidized Glutathione) [cytoplasm]

130. HMR 9629
   Glycophosphatidylinositol (Gpi) Signal Sequence (C-Terminal Peptide) [endoplasmic_reticulum] ⇌ Glycophosphatidylinositol (Gpi) Signal Sequence (C-Terminal Peptide) [cytoplasm]

131. HMR 9630
   M3Gacpail Prot Heparan Sulfate [endoplasmic_reticulum] ⇌ M3Gacpail Prot Heparan Sulfate [cytoplasm]

132. HMR 9631
   ({[(mannosyl),(phosphoethanolaminyl)]-dimannosyl},{phosphoethanolaminyl})-mannosyl-glucosaminyl-acylphosphatidylinositol-Protein (M4B) [endoplasmic_reticulum] ⇌ ({[(mannosyl),(phosphoethanolaminyl)]-dimannosyl},{phosphoethanolaminyl})-mannosyl-glucosaminyl-acylphosphatidylinositol-Protein (M4B) [cytoplasm]

133. HMR 9634
   Ethanolamine Phosphate [endoplasmic_reticulum] ⇌ Ethanolamine Phosphate [cytoplasm]

134. HMR 9716
   Deoxycholoyl Coenzyme A [endoplasmic_reticulum] ⇌ Deoxycholoyl Coenzyme A [cytoplasm]

135. Transport of 5-HPETE into the enterocytes
   2 5(S)-Hydroperoxyeicosatetraenoic Acid [cytoplasm] ⇌ 2 5(S)-Hydroperoxyeicosatetraenoic Acid [endoplasmic_reticulum]
   Genes: FABP1
   Evidence: PMID 9054409, 20522896, 19280719
   Note: crystal structure of LFAB revealed 2 binding sites (in contrast to IFAB which has 1:1 stoichiometry) for oleate (PMID: 9054409). LFAB is expressed in liver, kidney, intestine, pancreas, stomach and lung (PMCID: PMC2670638). Once the long chain fatty acids enter the enterocytes, bind to the FABP reversibly, for transport into the E.R. to reconstitute triacylglycerols (PMID: 20522896, PMID: 19280719).

136. H transporter, endoplasmic reticulum
   H+ [cytoplasm] ⇌ H+ [endoplasmic_reticulum]

137. Transport of Lanosterol, Endoplasmic Reticulum
   Lanosterol [endoplasmic_reticulum] → Lanosterol [cytoplasm]
   Note: no evidence found for specific transporter

138. Leukotriene intracellular transport
   Leukotriene A4 [cytoplasm] ⇌ Leukotriene A4 [endoplasmic_reticulum]
   Note: unknown mechanism, presumed diffusion NJ

139. Leukotriene intracellular transport
   Leukotriene B4 [cytoplasm] ⇌ Leukotriene B4 [endoplasmic_reticulum]
   Note: unknown mechanism, presumed diffusion NJ

140. Leukotriene intracellular transport
   Leukotriene D4 [cytoplasm] ⇌ Leukotriene D4 [endoplasmic_reticulum]
   Note: unknown mechanism, presumed diffusion NJ

141. Transport of 5Alpha-Cholest-7-En-3Beta-Ol, Endoplasmatic Reticulum
   5Alpha-Cholest-7-En-3Beta-Ol [cytoplasm] ⇌ 5Alpha-Cholest-7-En-3Beta-Ol [endoplasmic_reticulum]

142. NADH transporter, endoplasmic reticulum
   NADH [cytoplasm] → NADH [endoplasmic_reticulum]
   Note: diffusion - but unidirectional uptake into ER (to avoid loops w/ NAD/NADP) NJ

143. NADPH transporter, endoplasmic reticulum
   NADPH [cytoplasm] → NADPH [endoplasmic_reticulum]
   Note: diffusion - but unidirectional uptake into ER (to avoid loops w/ NAD/NADP) NJ

144. NADP transporter, endoplasmic reticulum
   NADP+ [endoplasmic_reticulum] → NADP+ [cytoplasm]
   Note: diffusion - but unidirectional output from ER (to avoid loops w/ NAD/NADP) NJ

145. NAD transporter, endoplasmic reticulum
   NAD+ [endoplasmic_reticulum] → NAD+ [cytoplasm]
   Note: diffusion - but unidirectional output from ER (to avoid loops w/ NAD/NADP) NJ

146. Ammonia Er Transport, Diffusion
   Ammonium [cytoplasm] ⇌ Ammonium [endoplasmic_reticulum]

147. O2  transport  endoplasmic reticulum
   Oxygen [cytoplasm] ⇌ Oxygen [endoplasmic_reticulum]

148. Phosphatidate scramblase
   Phosphatidate [cytoplasm] ⇌ Phosphatidate [endoplasmic_reticulum]

149. Phosphatidylcholine scramblase
   Phosphatidylcholine [cytoplasm] ⇌ Phosphatidylcholine [endoplasmic_reticulum]

150. Phosphatidylethanolamine scramblase
   Phosphatidylethanolamine [cytoplasm] ⇌ Phosphatidylethanolamine [endoplasmic_reticulum]

151. Transport of Lysophosphatidylethanolamine
   2 Phosphatidylethanolamine [cytoplasm] ⇌ 2 Phosphatidylethanolamine [endoplasmic_reticulum]
   Genes: FABP1
   Evidence: PMID 9054409, 20522896, 19280719
   Note: crystal structure of LFAB revealed 2 binding sites (in contrast to IFAB which has 1:1 stoichiometry) for oleate (PMID: 9054409). LFAB is expressed in liver, kidney, intestine, pancreas, stomach and lung (PMCID: PMC2670638). Once the long chain fatty acids enter the enterocytes, bind to the FABP reversibly, for transport into the E.R. to reconstitute triacylglycerols (PMID: 20522896, PMID: 19280719).

152. Phytoceramide Transport, Endoplasmatic Reticulum
   Phytoceramide [cytoplasm] → Phytoceramide [endoplasmic_reticulum]

153. Phytosphingosine Transport, from Er to Cytosol (Flippase?)
   Phytosphingosine [endoplasmic_reticulum] → Phytosphingosine [cytoplasm]

154. Phosphate transport, endoplasmic reticulum
   Orthophosphate [endoplasmic_reticulum] ⇌ Orthophosphate [cytoplasm]
   Genes: SLC37A4

155. Transport of palmitoyl coA into the enterocytes
   2 Palmitoyl Coenzyme A (N-C16:0 Coenzyme A) [cytoplasm] ⇌ 2 Palmitoyl Coenzyme A (N-C16:0 Coenzyme A) [endoplasmic_reticulum]
   Genes: FABP1
   Evidence: PMID 9054409, 20522896, 19280719
   Note: crystal structure of LFAB revealed 2 binding sites (in contrast to IFAB which has 1:1 stoichiometry) for oleate (PMID: 9054409). LFAB is expressed in liver, kidney, intestine, pancreas, stomach and lung (PMCID: PMC2670638). Once the long chain fatty acids enter the enterocytes, bind to the FABP reversibly, for transport into the E.R. to reconstitute triacylglycerols (PMID: 20522896, PMID: 19280719).

156. Diphosphate transporter, endoplasmic reticulum
   Diphosphate [cytoplasm] ⇌ Diphosphate [endoplasmic_reticulum]

157. Pregnenolone intracellular transport
   Pregnenolone [cytoplasm] ⇌ Pregnenolone [endoplasmic_reticulum]
   Note: unknown mechanism NJ

158. Transport of Prostaglandin E2, Endoplasmatic Reticulum
   Prostaglandin E2 [endoplasmic_reticulum] ⇌ Prostaglandin E2 [cytoplasm]

159. Prostaglandin I2 transport (ER)
   Prostaglandin I2 [cytoplasm] ⇌ Prostaglandin I2 [endoplasmic_reticulum]

160. Transport reaction
   Myo-Inositol [cytoplasm] → Myo-Inositol [endoplasmic_reticulum]

161. Free diffusion
   Alpha-D-Ribose 5-Phosphate [cytoplasm] ⇌ Alpha-D-Ribose 5-Phosphate [endoplasmic_reticulum]

162. Free diffusion
   D-Ribulose 5-Phosphate [cytoplasm] ⇌ D-Ribulose 5-Phosphate [endoplasmic_reticulum]

163. Postulated transport reaction
   Uridine-5'-Diphosphate-Glucose [cytoplasm] ⇌ Uridine-5'-Diphosphate-Glucose [endoplasmic_reticulum]

164. UDP-Glc endoplasmic reticulum transport via CMP antiport
   Uridine-5'-Diphosphate-Glucose [cytoplasm] + Uridine-5'-Monophosphate [endoplasmic_reticulum] ⇌ Uridine-5'-Diphosphate-Glucose [endoplasmic_reticulum] + Uridine-5'-Monophosphate [cytoplasm]

165. UDPGlcA endoplasmic reticulum transport via UMP antiport
   Uridine-5'-Diphosphate-Glucuronate [endoplasmic_reticulum] + Uridine-5'-Monophosphate [cytoplasm] ⇌ Uridine-5'-Diphosphate-Glucuronate [cytoplasm] + Uridine-5'-Monophosphate [endoplasmic_reticulum]
   Genes: SLC35D1

166. Utilized transport
   Uridine-5'-Diphosphate-Glucuronate [cytoplasm] ⇌ Uridine-5'-Diphosphate-Glucuronate [endoplasmic_reticulum]

167. HMR 6385
   Uridine-5'-Diphosphate-D-Galactose [cytoplasm] + Uridine-5'-Monophosphate [endoplasmic_reticulum] → Uridine-5'-Diphosphate-D-Galactose [endoplasmic_reticulum] + Uridine-5'-Monophosphate [cytoplasm]
   Genes: SLC35A2

168. UDP-Xyl endoplasmic reticular transport via CMP antiport
   Uridine-5'-Diphosphate-Alpha-D-Xylose [cytoplasm] + Uridine-5'-Monophosphate [endoplasmic_reticulum] ⇌ Uridine-5'-Diphosphate-Alpha-D-Xylose [endoplasmic_reticulum] + Uridine-5'-Monophosphate [cytoplasm]

169. UMP transport (ER)
   Uridine-5'-Monophosphate [cytoplasm] ⇌ Uridine-5'-Monophosphate [endoplasmic_reticulum]

170. Drug/Metabolite Transporter (DMT) TCDB:2.A.7.12.7
   Uridine-5'-Diphosphate-N-Acetyl-Alpha-D-Glucosamine [cytoplasm] + Uridine-5'-Monophosphate [endoplasmic_reticulum] → Uridine-5'-Diphosphate-N-Acetyl-Alpha-D-Glucosamine [endoplasmic_reticulum] + Uridine-5'-Monophosphate [cytoplasm]
   Genes: SLC35A3
   Note: UGLCNACtg but different compartment

171. Postulated Transport Reaction
   Cytidine 5'-Monophosphate [cytoplasm] ⇌ Cytidine 5'-Monophosphate [endoplasmic_reticulum]

172. Postulated transport reaction
   N-Acetyl-D-Glucosamine [cytoplasm] ⇌ N-Acetyl-D-Glucosamine [endoplasmic_reticulum]

173. Transport Reaction
   N-Acetyl-D-Glucosamine [lysosome] ⇌ N-Acetyl-D-Glucosamine [endoplasmic_reticulum]

174. Transport reaction
   Arachidonate [lysosome] → Arachidonate [endoplasmic_reticulum]

175. Transport Reaction
   Hexadecanoate (N-C16:0) [lysosome] → Hexadecanoate (N-C16:0) [endoplasmic_reticulum]

176. Postulated transport reaction
   N-Acetyl-D-Mannosamine [endoplasmic_reticulum] → N-Acetyl-D-Mannosamine [extracellular]

177. Active transport
   Cholate [cytoplasm] ⇌ Cholate [endoplasmic_reticulum]

178. Solute carrier family 27 (fatty acid transporter), member 5 TCDB:4.C.1.1.5 TCDB:4.C.1.1.8
   Stearidonic Acid C18:4, N-3 [lysosome] → Stearidonic Acid C18:4, N-3 [endoplasmic_reticulum]
   Genes: SLC27A5

179. Postulated transport reaction
   Choloyl Coenzyme A [endoplasmic_reticulum] ⇌ Choloyl Coenzyme A [cytoplasm]

180. Facilitated diffusion
   Chenodeoxycholate [cytoplasm] ⇌ Chenodeoxycholate [endoplasmic_reticulum]

181. Transport reaction
   3Alpha,7Alpha-Dihydroxy-5Beta-Cholestanate [cytoplasm] → 3Alpha,7Alpha-Dihydroxy-5Beta-Cholestanate [endoplasmic_reticulum]

182. Transport reaction
   3Alpha,7Alpha,12Alpha-Trihydroxy-5Beta-Cholestanoate [cytoplasm] → 3Alpha,7Alpha,12Alpha-Trihydroxy-5Beta-Cholestanoate [endoplasmic_reticulum]

183. Transport reaction
   Chenodeoxycholoyl Coenzyme A [endoplasmic_reticulum] ⇌ Chenodeoxycholoyl Coenzyme A [cytoplasm]

184. Vesicular Transport
   Cholesterol [lysosome] ⇌ Cholesterol [endoplasmic_reticulum]

185. Transport of cholesterol into the cytosol
   Cholesterol [endoplasmic_reticulum] ⇌ Cholesterol [cytoplasm]
   Note: newly synthesized cholesterol may either be incorporated into membrane or transported out of enterocytes.

186. Vesicular transport
   Cytidine-5'-Diphosphatecholine [cytoplasm] ⇌ Cytidine-5'-Diphosphatecholine [endoplasmic_reticulum]

187. Vesicular transport
   Hexadecenoate (N-C16:1) [lysosome] → Hexadecenoate (N-C16:1) [endoplasmic_reticulum]

188. Transport reaction
   Linoleic Coenzyme A [cytoplasm] ⇌ Linoleic Coenzyme A [endoplasmic_reticulum]

189. r2473
   D-Glucose 6-Phosphate [cytoplasm] + Orthophosphate [endoplasmic_reticulum] → D-Glucose 6-Phosphate [endoplasmic_reticulum] + Orthophosphate [cytoplasm]
   Genes: SLC37A4

190. ATP-binding Cassette (ABC) TCDB:3.A.1.208.8
   Sulfotaurolithocholate [cytoplasm] + ATP [cytoplasm] + H2O [cytoplasm] → Sulfotaurolithocholate [extracellular] + ADP [cytoplasm] + H+ [cytoplasm] + Orthophosphate [cytoplasm]
   Genes: ABCC1

191. Utilized transport
   Sodium [cytoplasm] + Orthophosphate [cytoplasm] ⇌ Sodium [endoplasmic_reticulum] + Orthophosphate [endoplasmic_reticulum]

192. Utilized transport
   Orthophosphate [endoplasmic_reticulum] + Diphosphate [cytoplasm] ⇌ Orthophosphate [cytoplasm] + Diphosphate [endoplasmic_reticulum]

193. Retinoyl glucuronide efflux (13-cis) from ER
   13-Cis-Retinoyl Glucuronide [endoplasmic_reticulum] → 13-Cis-Retinoyl Glucuronide [cytoplasm]

194. Retinoyl glucuronide efflux (13-cis)
   13-Cis-Retinoyl Glucuronide [cytoplasm] → 13-Cis-Retinoyl Glucuronide [extracellular]

195. Retinoyl glucuronide efflux from ER
   Retinoyl Glucuronide [endoplasmic_reticulum] → Retinoyl Glucuronide [cytoplasm]

196. Retinoic acid transport in ER
   All-Trans-Retinoate [cytoplasm] → All-Trans-Retinoate [endoplasmic_reticulum]

197. Retinoic acid transport in ER (13-cis)
   13-Cis-Retinoate [cytoplasm] → 13-Cis-Retinoate [endoplasmic_reticulum]

198. Fatty Acid Intracellular Transport
   R Total [cytoplasm] ⇌ R Total [endoplasmic_reticulum]

199. SPH1Ptr
   (2S,3R)-2-Azaniumyl-3-Hydroxyoctadecyl Phosphate [cytoplasm] ⇌ (2S,3R)-2-Azaniumyl-3-Hydroxyoctadecyl Phosphate [endoplasmic_reticulum]
   Evidence: PMID 15585321
   Note: unknown mechanism for transport, may be vesicular/caveolar/other ... intracellular transport and extracellular export mechanisms must exist - see for example: PMID: 15585321 NJ

200. Sphinganine intracellular transport
   Sphinganine [endoplasmic_reticulum] ⇌ Sphinganine [cytoplasm]
   Note: unknown mechanism - reflects interaction between different stages of endosomes and cytoplasm NJ

201. Sphingosine intracellular transport
   Sphingosine [cytoplasm] ⇌ Sphingosine [endoplasmic_reticulum]
   Note: unknown mechanism, however sphingosine manages to get in different compartments of cells. NOT presumed to be flip-flop. NJ

202. Sphingosine-1-phosphate transport
   Sphingosine 1-Phosphate [cytoplasm] ⇌ Sphingosine 1-Phosphate [endoplasmic_reticulum]
   Evidence: PMID 10751414, 15585321
   Note: unknown mechanism, however sphs1p is known to have intracellular and extracellular activity and signal transduction functions (PMID: 10751414 or PMID: 15585321). NJ

203. SQLtr
   Squalene [endoplasmic_reticulum] → Squalene [cytoplasm]
   Note: Lipids, retinyl palmitate, squalene and non-cholesterol sterols were measured at baseline and after 3, 4, 6, 9, 12 and 24 h postprandially in plasma, chylomicron, VLDL and VLDL bottom and, in six randomly chosen subjects, also in IDL, LDL and HDL. In the fasting samples, squalene was mainly transported in LDL and HDL, whereas in squalene-supplemented postprandium most of squalene was carried in the triglyceride-rich lipoproteins. Postprandial squalene and retinyl palmitate curves closely resembled each other. After the squalene-enriched dietary fat load, squalene was significantly increased co

204. Glucuronidated compound transport
   Testosterone 3-Glucosiduronic Acid [cytoplasm] ⇌ Testosterone 3-Glucosiduronic Acid [endoplasmic_reticulum]
   Note: unknown mechanism, however glucuronidated metabolites need to get out of the cell NJ

205. Testosterone intracellular transport
   Testosterone [endoplasmic_reticulum] ⇌ Testosterone [cytoplasm]
   Evidence: PMID 12770731
   Note: specific mechanism not known, proton dependence for trans-mit transport has been suggested, however directionality and stoichiometry has not yet been elucidated. see PMID: 12770731 and others NJ

206. Thromboxane A2 intracellular transport
   Thromboxane A2 [cytoplasm] ⇌ Thromboxane A2 [endoplasmic_reticulum]
   Note: unknown mechanism for transport - known to be secreted from cells - unknown mechanism or pathway, TXA2tr -> TXA2te to get to EC space NJ

207. UDPgalactose Transport, Endoplasmatic Reticulum
   Uridine-5'-Diphosphate-D-Galactose [cytoplasm] → Uridine-5'-Diphosphate-D-Galactose [endoplasmic_reticulum]

208. Transport of W-Hydroxyl Arachidonic Acid, Intracellular
   ATP [endoplasmic_reticulum] + H2O [endoplasmic_reticulum] + W-Hydroxyl Arachidonic Acid [endoplasmic_reticulum] → ADP [endoplasmic_reticulum] + H+ [endoplasmic_reticulum] + Orthophosphate [endoplasmic_reticulum] + W-Hydroxyl Arachidonic Acid [cytoplasm]
   Note: energy required for efflux of long chain fatty acids. We surmised that E. coli already possesses the ability to secrete FFA via native drug efflux pumps or other transport machinery and sought to identify the genes responsible in this study such that they could be overexpressed to allow improved production of FFA.

209. Omega Hydroxy Testosterone Transport
   W Hydroxy Testosterone [cytoplasm] ⇌ W Hydroxy Testosterone [endoplasmic_reticulum]

210. Transport of (24S)-24-Hydroxycholesterol, Endoplasmatic Reticulum, within Lipoproteins
   (24S)-24-Hydroxycholesterol [endoplasmic_reticulum] → (24S)-24-Hydroxycholesterol [cytoplasm]
   Note: Lipids, retinyl palmitate, squalene and non-cholesterol sterols were measured at baseline and after 3, 4, 6, 9, 12 and 24 h postprandially in plasma, chylomicron, VLDL and VLDL bottom and, in six randomly chosen subjects, also in IDL, LDL and HDL. In the fasting samples, squalene was mainly transported in LDL and HDL, whereas in squalene-supplemented postprandium most of squalene was carried in the triglyceride-rich lipoproteins. Postprandial squalene and retinyl palmitate curves closely resembled each other. After the squalene-enriched dietary fat load, squalene was significantly increased co

211. Transport of 25-Hydroxycholesterol, Endoplasmatic Reticulum, within Lipoproteins
   25-Hydroxycholesterol [endoplasmic_reticulum] → 25-Hydroxycholesterol [cytoplasm]
   Note: Lipids, retinyl palmitate, squalene and non-cholesterol sterols were measured at baseline and after 3, 4, 6, 9, 12 and 24 h postprandially in plasma, chylomicron, VLDL and VLDL bottom and, in six randomly chosen subjects, also in IDL, LDL and HDL. In the fasting samples, squalene was mainly transported in LDL and HDL, whereas in squalene-supplemented postprandium most of squalene was carried in the triglyceride-rich lipoproteins. Postprandial squalene and retinyl palmitate curves closely resembled each other. After the squalene-enriched dietary fat load, squalene was significantly increased co

212. Lipid, flip-flop intracellular transport
   7Alpha,12Alpha-Dihydroxycholest-4-En-3-One [cytoplasm] ⇌ 7Alpha,12Alpha-Dihydroxycholest-4-En-3-One [endoplasmic_reticulum]
   Evidence: PMID 12840657
   Note: cholesterol precursor, transport by "diffusion" -> actually beleived to be flip-flop mechanism (PMID: 12840657). NJ

213. 24 trihydroxy cholesterol transport
   (24S)-7Alpha,24-Dihydroxycholesterol [endoplasmic_reticulum] ⇌ (24S)-7Alpha,24-Dihydroxycholesterol [cytoplasm]
   Note: unknown mechanism NJ

214. 25 trihydroxy cholesterol transport
   7Alpha,25-Dihydroxycholesterol [endoplasmic_reticulum] ⇌ 7Alpha,25-Dihydroxycholesterol [cytoplasm]
   Note: unknown mechanism NJ

215. 27 trihydroxy cholesterol transport
   7Alpha,27-Dihydroxycholesterol [endoplasmic_reticulum] ⇌ 7Alpha,27-Dihydroxycholesterol [cytoplasm]
   Note: unknown mechanism NJ

216. Transport of 3Alpha-Hydroxy-5Beta-Androstan-17-One, Endoplasmatic Reticulum
   3Alpha-Hydroxy-5Beta-Androstan-17-One [endoplasmic_reticulum] + ATP [cytoplasm] + H2O [cytoplasm] → ADP [cytoplasm] + 3Alpha-Hydroxy-5Beta-Androstan-17-One [cytoplasm] + H+ [cytoplasm] + Orthophosphate [cytoplasm]
   Note: Our studies indicate that several sex-steroid hormones are substrates for P-gp-mediated transport and are also able to induce P-gp expression at both the protein and mRNA level in vitro. Stimulation of P-gp ATPase catalytic activity by steroid hormones was also observed, suggesting physical interactions and identifying a need for further investigations to understand the in vivo effects of endogenous and synthetic steroid hormones on the expression and function of P-gp. Transport mechanism similar to extracellular space is assumed.

217. HMR 9177
   3Alpha-Hydroxy-5Beta-Androstan-17-One [cytoplasm] ⇌ 3Alpha-Hydroxy-5Beta-Androstan-17-One [endoplasmic_reticulum]

218. Active transport
   ATP [endoplasmic_reticulum] + H2O [endoplasmic_reticulum] + 7Alpha-Hydroxycholest-4-En-3-One [endoplasmic_reticulum] → ADP [endoplasmic_reticulum] + H+ [endoplasmic_reticulum] + Orthophosphate [endoplasmic_reticulum] + 7Alpha-Hydroxycholest-4-En-3-One [cytoplasm]

219. Lipid, flip-flop intracellular transport
   7Alpha-Hydroxycholest-4-En-3-One [cytoplasm] ⇌ 7Alpha-Hydroxycholest-4-En-3-One [endoplasmic_reticulum]
   Evidence: PMID 12840657
   Note: cholesterol precursor, transport by "diffusion" -> actually beleived to be flip-flop mechanism (PMID: 12840657). NJ